Yersinia pestis Pestoides F (ModelSEED/ProjectNotebooks): Thiamine metabolism
Organism: Yersinia pestis Pestoides F
6 reactions and 5 genes.
The model file names no subsystems; reactions are grouped by the subsystem or pathway that their identifiers have in BiGG, VMH, KEGG or MetaCyc, so a group may be only a fragment of its pathway.

- Thiamin + ATP <-> Thiamine phosphate + ADP in the cytosol. ATP:thiamine phosphotransferase (EC 2.7.1.89), encoded by GAP.
- H+ + 4-Methyl-5--2-phosphoethyl-thiazole + 4-Amino-2-methyl-5-diphosphomethylpyrimidine <-> PPi + Thiamine phosphate in the cytosol. 2-Methyl-4-amino-5-hydroxymethylpyrimidine-diphosphate:4-methyl-5- (EC 2.5.1.3), encoded by peg_3665.
- Thiamine phosphate + ATP <-> TPP + ADP in the cytosol. ATP:thiamin-phosphate phosphotransferase (EC 2.7.4.16), encoded by peg_2793.
- H+ + Glyceraldehyde3-phosphate + Pyruvate -> CO2 + 1-deoxy-D-xylulose5-phosphate in the cytosol. 1-Deoxy-D-xylulose-5-phosphate pyruvate-lyase (carboxylating) (EC 2.2.1.7), encoded by peg_2791.
- Toxopyrimidine + ATP <-> 4-Amino-5-phosphomethyl-2-methylpyrimidine + ADP in the cytosol. ATP:4-amino-5-hydroxymethyl-2-methylpyrimidine 5-phosphotransferase (EC 2.7.1.49), encoded by peg_2232.
- 4-Amino-5-phosphomethyl-2-methylpyrimidine + ATP <-> ADP + 4-Amino-2-methyl-5-diphosphomethylpyrimidine in the cytosol. ATP:4-amino-2-methyl-5-phosphomethylpyrimidine phosphotransferase (EC 2.7.4.7), encoded by peg_2232.

Genes: peg_3665, peg_2793, GAP, peg_2791, peg_2232